AGORA2 Enterococcus faecalis HEF39: Arginine and proline metabolism
Organism: Enterococcus faecalis HEF39
14 reactions and 17 genes.

- 5-Deoxyadenosine + H2O -> 5-deoxyribose + Adenine in the cytosol. 5-deoxyadenosine nuclosidase, no gene assigned.
- S-Adenosyl-L-methionine + H+ -> S-Adenosylmethioninamine + CO2 in the cytosol. Adenosylmethionine Decarboxylase (EC 4.1.1.50), no gene assigned.
- agmatinium(2+) + H2O -> N-Carbamoylputrescine + Ammonium in the cytosol. Agmantine deiminase (EC 3.5.3.12), encoded by SC5_RS07040.
- L-arginine + H2O -> L-citrulline + Ammonium in the cytosol. Arginine deiminase (EC 3.5.3.6), encoded by SC5_RS04170.
- ATP + CO2 + Ammonium <-> ADP + Carbamoyl phosphate + 2 H+ in the cytosol. Carbamate kinase (EC 2.7.2.2), encoded by SC5_RS14545 or SC5_RS04180 or SC5_RS07045 or SC5_RS05345.
- 2-Oxoglutarate + erythro-4-hydroxy-L-glutamate(1-) -> 4-hydroxy-2-oxoglutarate(2-) + L-glutamate in the cytosol. L-Erythro-4-Hydroxyglutamate:2-Oxoglutarate Aminotransferase (EC 2.6.1.1), encoded by SC5_RS13755 or SC5_RS07725.
- 4-hydroxy-2-oxoglutarate(2-) <-> glyoxylate + Pyruvate in the cytosol. 2-dehydro-3-deoxy-phosphogluconate aldolase (EC 4.1.2.14), encoded by (SC5_RS05520 or SC5_RS17090) and (SC5_RS05520 or SC5_RS17090).
- ATP + L-glutamate -> ADP + L-Glutamate 5-phosphate in the cytosol. glutamate 5-kinase (EC 2.7.2.11), encoded by 1157368.3.83.peg.
- L-Glutamate 5-phosphate + H+ + NADPH <-> L-Glutamate 5-semialdehyde + NADP+ + phosphate in the cytosol. Glutamate-5-semialdehyde dehydrogenase, reversible (EC 1.2.1.41), encoded by 1157368.3.82.peg.
- N(2)-acetyl-L-ornithine + L-glutamate <-> N-acetyl-L-glutamate(2-) + Ornithine in the cytosol. ornithine transacetylase (EC 2.3.1.35), encoded by 1157368.3.2171_17.peg or 1157368.3.2705_17.peg.
- 2-Oxoglutarate + Ornithine -> L-Glutamate 5-semialdehyde + L-glutamate in the cytosol. ornithine transaminase (EC 2.6.1.13), no gene assigned.
- 5-Methylthioadenosine + H2O -> 5-Methylthio-D-ribose + Adenine in the cytosol. methylthioadenosine nucleosidase (EC 3.2.2.16), encoded by SC5_RS15095 and SC5_RS15095.
- NADP+ + L-proline <-> 1-Pyrroline-5-carboxylate + 2 H+ + NADPH in the cytosol. L-ProlineNADP+ 5-oxidoreductase (EC 1.5.1.2), encoded by SC5_RS08070 or SC5_RS14005.
- NAD+ + L-proline -> 1-Pyrroline-5-carboxylate + 2 H+ + NADH in the cytosol. L-ProlineNAD+ 5-Oxidoreductase (EC 1.5.1.2, 1.5.99.8), encoded by SC5_RS08070 or SC5_RS14005.